One subsystem of AGORA2 Staphylococcus aureus subsp aureus 21200, a genome-scale metabolic model of Staphylococcus aureus subsp aureus 21200, version 2.01: 6 reactions and 6 genes.

1. D-Fructose 1-Phosphate D-Glyceraldehyde-3-Phosphate-Lyase, EC 4.1.2.13
   D-Fructose 1-phosphate ⇌ Dihydroxyacetone phosphate + D-Glyceraldehyde  (cytosol)
   Genes: SA21200_RS13305

2. Hexokinase (D-Mannose:ATP), EC 2.7.1.1, 2.7.1.7
   ATP + D-Mannose → ADP + H+ + D-Mannose 6-phosphate  (cytosol)

3. Mannose-6-Phosphate Isomerase, EC 5.3.1.8
   D-Mannose 6-phosphate ⇌ D-Fructose 6-phosphate  (cytosol)
   Genes: SA21200_RS10215 or SA21200_RS13395

4. mannitol-1-phosphate 5-dehydrogenase, EC 1.1.1.17
   D-Mannitol 1-phosphate + NAD+ ⇌ D-Fructose 6-phosphate + H+ + NADH  (cytosol)
   Genes: SA21200_RS13450

5. Phosphomannomutase, EC 5.4.2.8
   D-Mannose 1-phosphate ⇌ D-Mannose 6-phosphate  (cytosol)
   Genes: SA21200_RS12690

6. Hexokinase (D-Fructose:ATP), EC 2.7.1.1, 2.7.1.4
   ATP + D-Fructose → ADP + D-Fructose 6-phosphate + H+  (cytosol)
   Genes: SA21200_RS08035

Subsystem: Fructose and mannose metabolism